One subsystem of filtered-Reactions.tbl (DriesClose/Validation-PaRMMoSaHN), a genome-scale metabolic model of an organism or community that the file does not name: 19 reactions and 7 genes.

- NAD + Ethanol <=> H+ + NADH + Acetaldehyde in the cytosol. Ethanol:NAD+ oxidoreductase (EC 1.1.1.1), encoded by KMAKEL_11665.
- NAD + CoA + Acetaldehyde <=> H+ + NADH + Acetyl-CoA in the cytosol. acetaldehyde:NAD+ oxidoreductase (CoA-acetylating) (EC 1.2.1.10), encoded by KMAKEL_11665.
- NAD + Glycerol <=> H+ + NADH + D-Glyceraldehyde in the cytosol. Glycerol:NAD+ oxidoreductase (EC 1.1.1.1), encoded by KMAKEL_02950 or KMAKEL_11665 or KMAKEL_13125.
- NAD + CoA + Butanal <=> H+ + NADH + Butyryl-CoA in the cytosol. butanal:NAD+ oxidoreductase (CoA-acylating) (EC 1.2.1.57), encoded by KMAKEL_11665.
- NAD + Retinol <=> H+ + NADH + Retinal in the cytosol. Retinol:NAD+ oxidoreductase (EC 1.1.1.1), encoded by KMAKEL_11665.
- H+ + NADH + Propanal <=> NAD + Optal in the cytosol. Propane-1,3-diol:NAD+ 1-oxidoreductase (EC 1.1.1.1), encoded by KMAKEL_07150 or KMAKEL_11665 or KMAKEL_13690 or KMAKEL_18435 or KMAKEL_18440.
- NAD + 2-phenylethanol <=> H+ + NADH + alpha-Tolualdehyde in the cytosol. Phenylethylalcohol:NAD+ oxidoreductase (EC 1.1.1.1), encoded by KMAKEL_11665.
- NAD + Tyrosol <=> H+ + NADH + 4-Hydroxyphenylacetaldehyde in the cytosol. 4-Hydroxyphenylethanol:NAD+ oxidoreductase (EC 1.1.1.1), encoded by KMAKEL_11665.
- NAD + 5beta-Cholestane-3alpha,7alpha,26-triol <=> H+ + NADH + 3alpha,7alpha-Dihydroxy-5beta-cholestan-26-al in the cytosol. rxn03282 (EC 1.1.1.1), encoded by KMAKEL_11665.
- NAD + 3,4-Dihydroxyphenylethyleneglycol <=> H+ + NADH + 3,4-Dihydroxymandelaldehyde in the cytosol. 3,4-Dihydroxyphenylethyleneglycol:NAD+ oxidoreductase (EC 1.1.1.1), encoded by KMAKEL_11665.
- NAD + Isoamyl alcohol <=> H+ + NADH + 3-Methylbutanal in the cytosol. 3-Methylbutanol:NAD(P) oxidoreductase (EC 1.1.1.1), encoded by KMAKEL_11665.
- NAD + 1-Naphthalenemethanol <=> H+ + NADH + 1-Naphthaldehyde in the cytosol. 1-hydroxymethylnaphthalene:NAD+ oxidoreductase (EC 1.1.1.1), encoded by KMAKEL_11665.
- NAD + (2-Naphthyl)methanol <=> H+ + NADH + 2-Naphthaldehyde in the cytosol. (2-naphthyl)methanol:NAD+ oxidoreductase (EC 1.1.1.1), encoded by KMAKEL_11665.
- H+ + NADH + Chloral hydrate => H2O + NAD + Trichloroethanol in the cytosol. Trichloroethanol:NAD+ oxidoreductase (EC 1.1.1.1), encoded by KMAKEL_11665.
- H+ + NADH + Aldophosphamide <=> NAD + Alcophosphamide in the cytosol. alcophosphamide:NAD+ oxidoreductase (EC 1.1.1.1), encoded by KMAKEL_11665.
- NAD + 2-Phenyl-1,3-propanediol monocarbamate <=> H+ + NADH + 3-Carbamoyl-2-phenylpropionaldehyde in the cytosol. 2-phenyl-1,3-propanediol monocarbamate:NAD+ oxidoreductase (EC 1.1.1.1), encoded by KMAKEL_11665.
- NAD + 4-Hydroxy-5-phenyltetrahydro-1,3-oxazin-2-one <=> H+ + NADH + 5-Phenyl-1,3-oxazinane-2,4-dione in the cytosol. 4-hydroxy-5-phenyltetrahydro-1,3-oxazin-2-one:NAD+ oxidoreductase (EC 1.1.1.1), encoded by KMAKEL_11665.
- NAD + trans-3-Chloro-2-propene-1-ol <=> H+ + NADH + 3-Chloroallyl aldehyde in the cytosol. trans-3-Chloro-2-propene-1-ol:NAD+ oxidoreductase (EC 1.1.1.1), encoded by KMAKEL_11665.
- NAD + cis-3-Chloro-2-propene-1-ol <=> H+ + NADH + cis-3-Chloroallyl aldehyde in the cytosol. cis-3-Chloro-2-propene-1-ol:NAD+ oxidoreductase (EC 1.1.1.1), encoded by KMAKEL_11665.

Genes: KMAKEL_11665, KMAKEL_02950, KMAKEL_13125, KMAKEL_07150, KMAKEL_13690, KMAKEL_18435, KMAKEL_18440

Subsystem: pyruvate fermentation to ethanol III